One subsystem of Diaphorobacter-nitroreducens (paromita98/RECONSTRUCTION-OF-GENOME-SCALE-METABOLIC-MODEL), a genome-scale metabolic model of Diaphorobacter nitroreducens: 9 reactions and 2 genes.

reaction | equation | compartment | EC | gene rule | PMID
Phenyllactate:NAD+ oxidoreductase | NAD + PLCT <=> H+ + NADH + Phenylpyruvate | cytosol | 1.1.1.237 | - | -
Phenyllactate:NADP+ oxidoreductase | NADP + PLCT <=> H+ + NADPH + Phenylpyruvate | cytosol | 1.1.1.237 | - | -
L-Tyrosine,tetrahydrobiopterin:oxygen oxidoreductase (3-hydroxylating) | O2 + L-Tyrosine + Tetrahydrobiopterin => H2O + Dihydrobiopterin + L-Dopa | cytosol | 1.14.16.2 | - | -
3,4-Dihydroxy-L-phenylalanine:2-oxoglutarate aminotransferase | 2-Oxoglutarate + L-Dopa <=> L-Glutamate + 3-(3,4-Dihydroxyphenyl)pyruvate | cytosol | 2.6.1.49 | NZ_CP016278_1_1242269_1243768 or NZ_CP016278_1_747386_745956 | -
4-Hydroxyphenyllactate:NAD+ oxidoreductase | NAD + 3-(3,4-Dihydroxyphenyl)lactate <=> H+ + NADH + 3-(3,4-Dihydroxyphenyl)pyruvate | cytosol | 1.1.1.237 | - | -
4-hydroxyphenyllactate:NAD+ oxidoreductase | NAD + HPL <=> H+ + NADH + p-hydroxyphenylpyruvate | cytosol | 1.1.1.237 | - | -
4-Hydroxyphenyllactate:NADP+ oxidoreductase | NADP + HPL <=> H+ + NADPH + p-hydroxyphenylpyruvate | cytosol | 1.1.1.237 | - | -
Caffeoyl-CoA:3-(3,4-dihydroxyphenyl)lactate 2'-O-caffeoyltransferase | Caffeoyl-CoA + 3-(3,4-Dihydroxyphenyl)lactate => CoA + Rosmarinate | cytosol | 2.3.1.140 | - | -
L-tyrosine,tetrahydrobiopterin:oxygen oxidoreductase(3-hydroxylating) | O2 + L-Tyrosine + Tetrahydrobiopterin => L-Dopa + 4a-Hydroxytetrahydrobiopterin | cytosol | 1.14.16.2 | - | -

Subsystem: rosmarinic acid biosynthesis II